Glutamate metabolism in Homo sapiens
Subsystem of Th1_Cell_SpecificModel (HelikarLab/COMO), a genome-scale metabolic model of Homo sapiens. It holds 12 reactions and 11 genes.

reaction | equation | compartment | EC | gene rule | PMID
Glutamine Synthetase | ATP + L-Glutamate + Ammonium -> ADP + L-Glutamine + H+ + Orthophosphate | cytoplasm | 6.3.1.2 | GLUL or LGSN | -
Glutaminase, Mitochondrial | L-Glutamine + H2O -> L-Glutamate + Ammonium | mitochondrion | 3.5.1.2 | GLS or GLS2 | -
4-Aminobutyrate Transaminase, Reversible, Mitochondrial | 4-Aminobutanoate + 2-Oxoglutarate <-> L-Glutamate + Succinic Semialdehyde | mitochondrion | 2.6.19.4 | ABAT | -
Glutamate Dehydrogenase (NAD), Mitochondrial | L-Glutamate + H2O + NAD+ <-> 2-Oxoglutarate + H+ + NADH + Ammonium | mitochondrion | 1.4.1.3 | GLUD2 or GLUD1 | -
Glutamate Dehydrogenase (NADP), Mitochondrial | L-Glutamate + H2O + NADP+ <-> 2-Oxoglutarate + H+ + NADPH + Ammonium | mitochondrion | 1.4.1.4 | GLUD2 or GLUD1 | -
Formation of 4-Hydroxy-Butyrate | H+ + NADH + Succinic Semialdehyde -> 4-Hydroxy-Butyrate + NAD+ | mitochondrion | 2.3.1.9 | - | -
Succinate-Semialdehyde:NAD+ Oxidoreductase | H2O + NAD+ + Succinic Semialdehyde <-> 2 H+ + NADH + Succinate | mitochondrion | 1.2.1.24 | ALDH5A1 | -
Succinate-Semialdehyde:NADP+ Oxidoreductase | H2O + NADP+ + Succinic Semialdehyde -> 2 H+ + NADPH + Succinate | mitochondrion | 1.2.1.16 | - | -
Glutathione Oxidoreductase | Glutathione Disulfide (Oxidized Glutathione) + H+ + NADPH -> 2 Reduced Glutathione + NADP+ | cytoplasm | 1.8.1.7 | GSR | -
Glutathione Oxidoreductase | Glutathione Disulfide (Oxidized Glutathione) + H+ + NADPH -> 2 Reduced Glutathione + NADP+ | mitochondrion | 1.8.1.7 | GSR | -
Aspartate Ammonia-Lyase | L-Aspartate -> Fumarate + Ammonium | cytoplasm | 4.3.1.1 | FH | -
1-Pyrroline-5-Carboxylate Dehydrogenase, Mitochondrial | 1-Pyrroline-5-Carboxylate + 2 H2O + NAD+ -> L-Glutamate + H+ + NADH | mitochondrion | 1.5.1.12 | ALDH4A1 | -

Genes: ABAT, GLUL, LGSN, GLUD2, GLUD1, GLS, GLS2, GSR, FH, ALDH4A1, ALDH5A1